Cardiolipin Biosynthesis CL(a-13:0/i-15:0/i-13:0/i-14:0) (SMP0046356, PW047262)

Organism: Homo sapiens
Category: Disease

Steps
1. NADH + Dihydroxyacetone phosphate + Hydrogen Ion => NAD + Glycerol 3-phosphate; catalysed by Glycerol-3-phosphate dehydrogenase [NAD(+)], cytoplasmic (GPD1)
2. Anteisotridecanoyl-CoA + Glycerol 3-phosphate => Coenzyme A + LPA(a-13:0/0:0); catalysed by Glycerol-3-phosphate acyltransferase 1, mitochondrial (GPAM)
3. Isopentadecanoyl-CoA + LPA(a-13:0/0:0) => Coenzyme A + PA(a-13:0/i-15:0); catalysed by 1-acyl-sn-glycerol-3-phosphate acyltransferase epsilon (AGPAT5)
4. Cytidine triphosphate + PA(a-13:0/i-15:0) => CDP-DG(a-13:0/i-15:0) + Pyrophosphate; catalysed by Phosphatidate cytidylyltransferase 2 (CDS2); EC 2.7.7.41
5. CDP-DG(a-13:0/i-15:0) + Glycerol 3-phosphate => Cytidine monophosphate + PGP(a-13:0/i-15:0); catalysed by CDP-diacylglycerol--glycerol-3-phosphate 3-phosphatidyltransferase, mitochondrial (PGS1); EC 2.7.8.5
6. Water + PGP(a-13:0/i-15:0) => PG(a-13:0/i-15:0) + Phosphate; catalysed by Phosphatidylglycerophosphatase and protein-tyrosine phosphatase 1 (PTPMT1)
7. CDP-DG(i-13:0/i-14:0) + PG(a-13:0/i-15:0) => Cytidine monophosphate + CL(a-13:0/i-15:0/i-13:0/i-14:0); catalysed by Cardiolipin synthase (CRLS1)

Linked pathways
Glycolysis via Dihydroxyacetone phosphate

Proteins
Phosphatidate cytidylyltransferase 2 (CDS2, O95674); Cardiolipin synthase (CRLS1, Q9UJA2); CDP-diacylglycerol--glycerol-3-phosphate 3-phosphatidyltransferase, mitochondrial (PGS1, Q32NB8); Glycerol-3-phosphate acyltransferase 1, mitochondrial (GPAM, Q9HCL2); Glycerol-3-phosphate dehydrogenase [NAD(+)], cytoplasmic (GPD1, P21695); Phosphatidylglycerophosphatase and protein-tyrosine phosphatase 1 (PTPMT1, Q8WUK0); 1-acyl-sn-glycerol-3-phosphate acyltransferase epsilon (AGPAT5, Q9NUQ2)

Metabolites
Anteisotridecanoyl-CoA; CDP-DG(a-13:0/i-15:0); CDP-DG(i-13:0/i-14:0); CL(a-13:0/i-15:0/i-13:0/i-14:0); Coenzyme A; Cytidine monophosphate; Cytidine triphosphate; Dihydroxyacetone phosphate; Glycerol 3-phosphate; Hydrogen Ion; Isopentadecanoyl-CoA; LPA(a-13:0/0:0); NAD; NADH; PA(a-13:0/i-15:0); PG(a-13:0/i-15:0); PGP(a-13:0/i-15:0); Phosphate; Pyrophosphate; Water

Summary
Cardiolipin (CL) is an important component of the inner mitochondrial membrane where it constitutes about 20% of the total lipid composition. It is essential for the optimal function of numerous enzymes that are involved in mitochondrial energy metabolism. (Wikipedia) Cardiolipin biosynthesis occurs mainly in the mitochondria, but there also exists an alternative synthesis route for CDP-diacylglycerol that takes place in the endoplasmic reticulum. This second route may supplement this pathway. All membrane-localized enzymes are coloured dark green in the image. First, dihydroxyacetone phosphate (or glycerone phosphate) from glycolysis is used by the cytosolic enzyme glycerol-3-phosphate dehydrogenase [NAD(+)] to synthesize sn-glycerol 3-phosphate. Second, the mitochondrial outer membrane enzyme glycerol-3-phosphate acyltransferase esterifies an acyl-group to the sn-1 position of sn-glycerol 3-phosphate to form 1-acyl-sn-glycerol 3-phosphate (lysophosphatidic acid or LPA). Third, the enzyme 1-acyl-sn-glycerol-3-phosphate acyltransferase converts LPA into phosphatidic acid (PA or 1,2-diacyl-sn-glycerol 3-phosphate) by esterifying an acyl-group to the sn-2 position of the glycerol backbone. PA is then transferred to the inner mitochondrial membrane to continue cardiolipin synthesis. Fourth, magnesium-dependent phosphatidate cytidylyltransferase catalyzes the conversion of PA into CDP-diacylglycerol. Fifth, CDP-diacylglycerol--glycerol-3-phosphate 3-phosphatidyltransferase synthesizes phosphatidylglycerophosphate (PGP). Sixth, phosphatidylglycerophosphatase and protein-tyrosine phosphatase dephosphorylates PGP to form phosphatidylglycerol (PG). Last, cardiolipin synthase catalyzes the synthesis of cardiolipin by transferring a phosphatidyl group from a second CDP-diacylglycerol to PG. It requires a divalent metal cation cofactor. Newly synthesized cardiolipins undergo remodeling, a process carried out by the enzyme tafazzin. A mutated tafazzin gene disrupts this post-synthetic remodeling and causes Barth syndrome (BTHS), an X-linked human disease (PMID: 16973164). BTHS patients seem to lack acyl specificity and consequently, many potential cardiolipin species can exist (PMID: 16226238).

References
PMID 16678169, PMID 21173190, PMID 22409430, PMID 18238778, PMID 16460752, PMID 24549054, PMID 7772607, PMID 14702039, PMID 17974005